PWY-8086-GS in an organism or community that the file does not name
Subsystem of C_beijerinckii_791 (DriesClose/Validation-PaRMMoSaHN), a genome-scale metabolic model of an organism or community that the file does not name. It holds 10 reactions and 15 genes.

- NAD + L-Lactate <=> H+ + Pyruvate + NADH in the cytosol. (S)-Lactate:NAD+ oxidoreductase (EC 1.1.1.27), encoded by HFBJIN_05510 or HFBJIN_14420 or HFBJIN_20700 or HFBJIN_25060.
- Pyruvate + ATP + H2CO3 => Phosphate + H+ + ADP + Oxaloacetate in the cytosol. Pyruvate:carbon-dioxide ligase (ADP-forming) (EC 6.4.1.1), encoded by HFBJIN_25400.
- L-Malate <=> H2O + Fumarate in the cytosol. (S)-malate hydro-lyase (fumarate-forming) (EC 4.2.1.2), encoded by HFBJIN_12180 or HFBJIN_16740 or HFBJIN_16900.
- Fumarate + Menaquinol 8 => Succinate + Menaquinone 8 in the cytosol. fumarate reductase (EC 1.3.5.4), encoded by HFBJIN_04425 and (HFBJIN_10700 or HFBJIN_10705) and HFBJIN_19330 and HFBJIN_21305.
- Fumarate [cytosol] + mql7 [extracellular space] <=> Succinate [cytosol] + Menaquinone 7 [extracellular space]. succinate dehydrogenase (menaquinol 7:0 proton) (EC 1.3.5.4), encoded by HFBJIN_04425 and (HFBJIN_10700 or HFBJIN_10705) and HFBJIN_19330 and HFBJIN_21305.
- Fumarate + 2-Demethylmenaquinol 8 => Succinate + 2-Demethylmenaquinone 8 in the cytosol. fumarate reductase (EC 1.3.5.4), encoded by HFBJIN_04425 and (HFBJIN_10700 or HFBJIN_10705) and HFBJIN_19330 and HFBJIN_21305.
- Fumarate + Menaquinol6 => Succinate + Menaquinone6 in the cytosol. fumarate reductase (EC 1.3.5.4), encoded by HFBJIN_04425 and (HFBJIN_10700 or HFBJIN_10705) and HFBJIN_19330 and HFBJIN_21305.
- Fumarate [cytosol] + methymenaquinol 7 [extracellular space] => Succinate [cytosol] + methylmenaquinone 7 [extracellular space]. succinate dehydrogenase (methylmenaquinol 7: 0proton) (EC 1.3.5.4), encoded by HFBJIN_04425 and (HFBJIN_10700 or HFBJIN_10705) and HFBJIN_19330 and HFBJIN_21305.
- NAD + 3-Mercaptolactate <=> H+ + NADH + Mercaptopyruvate in the cytosol. 3-Mercaptolactate:NAD+ oxidoreductase (EC 1.1.1.27), encoded by HFBJIN_05510 or HFBJIN_14420 or HFBJIN_20700 or HFBJIN_25060.
- H+ + L-methylmalonyl-CoA => CO2 + Propionyl-CoA in the cytosol. methylmalonyl-CoA carboxy-lyase (EC 4.1.1.9), encoded by HFBJIN_05830 or HFBJIN_20365.

Genes: HFBJIN_25400, HFBJIN_05510, HFBJIN_14420, HFBJIN_20700, HFBJIN_25060, HFBJIN_12180, HFBJIN_16740, HFBJIN_16900, HFBJIN_04425, HFBJIN_10700, HFBJIN_10705, HFBJIN_19330, HFBJIN_21305, HFBJIN_05830, HFBJIN_20365